Idiomarina_loihiensis_L2TR_SEED_model (yw595/SEED): Glycine cleavage system
Organism: Idiomarina loihiensis L2TR
3 reactions and 4 genes.

1. S-aminomethyldihydrolipoylprotein:(6S)-tetrahydrofolate, EC 2.1.2.10
   Tetrahydrofolate + S-Aminomethyldihydrolipoylprotein → NH3 + 5-10-Methylenetetrahydrofolate + Dihydrolipolprotein  (cytosol)
   Genes: peg.2080 and peg.2081

2. dihydrolipoylprotein:NAD+ oxidoreductase, EC 1.8.1.4
   NAD + Dihydrolipolprotein ⇌ NADH + H+ + Lipoylprotein  (cytosol)
   Genes: (peg.1228) or (peg.2079 and peg.2080)

3. glycine:lipoylprotein oxidoreductase (decarboxylating and, EC 1.4.4.2
   Glycine + H+ + Lipoylprotein → CO2 + S-Aminomethyldihydrolipoylprotein  (cytosol)
   Genes: peg.2079